One subsystem of Path2Models BMID000000142166, a genome-scale metabolic model of Chlamydia trachomatis D/SotonD1: 10 reactions and 15 genes.
The model assigns no subsystems; reactions are grouped by the KEGG pathway of their KEGG reaction, so a group may be only a fragment of its pathway. Arrows are two-way because the pipeline did not curate directions.

- 3-phospho-D-glycerate ⇌ 2-phospho-D-glycerate in the intracellular. 2-Phospho-D-glycerate 2,3-phosphomutase (EC 5.4.2.1, 5.4.2.4), encoded by SOTOND1_00769 or MetaCyc_GJU4_763_MONOMER. KEGG R01518.
- ATP + L-aspartate(1-) ⇌ 4-phosphonato-L-aspartic acid(2-) + ADP in the intracellular. ATP:L-aspartate 4-phosphotransferase (EC 2.7.2.4), encoded by SOTOND1_00383 or MetaCyc_GJU4_383_MONOMER or MetaCyc_GJU4_713_MONOMER. KEGG R00480.
- H(+) + 4-phosphonato-L-aspartic acid(2-) + NADPH ⇌ L-aspartate 4-semialdehyde + NADP(+) + phosphate in the intracellular. L-Aspartate-4-semialdehyde:NADP+ oxidoreductase (phosphorylating) (EC 1.2.1.11), encoded by SOTOND1_00384 or MetaCyc_GJU4_384_MONOMER. KEGG R02291.
- H(+) + L-aspartate 4-semialdehyde + NADPH ⇌ L-homoserine zwitterion + NADP(+) in the intracellular. L-homoserine:NADP+ oxidoreductase (EC 1.1.1.3), encoded by MetaCyc_GJU4_383_MONOMER. KEGG R01775.
- H(+) + NADH(2-) + lipoylprotein ⇌ dihydrolipoylprotein + NAD(+) in the intracellular. dihydrolipoylprotein:NAD+ oxidoreductase (EC 1.8.1.4), encoded by SOTOND1_00592. KEGG R03815.
- NH4(+) + dihydrolipoylprotein + (6R)-5,10-methylenetetrahydrofolate ⇌ (6S)-5,6,7,8-tetrahydrofolate + S(8)-aminomethyldihydrolipoylprotein in the intracellular. S-aminomethyldihydrolipoylprotein:(6S)-tetrahydrofolate aminomethyltransferase (ammonia-forming) (EC 2.1.2.10), encoded by SOTOND1_00458. KEGG R04125.
- (6R)-5,10-methylenetetrahydrofolate + H2O + glycine ⇌ L-serine + (6S)-5,6,7,8-tetrahydrofolate in the intracellular. 5,10-Methylenetetrahydrofolate:glycine hydroxymethyltransferase (EC 2.1.2.1), encoded by SOTOND1_00458 or MetaCyc_GJU4_458_MONOMER. KEGG R00945.
- H(+) + CMP + 3-sn-phosphatidyl-L-serine ⇌ a CDP-diacylglycerol + L-serine in the intracellular. CDP-diacylglycerol:L-serine 3-phosphatidyltransferase (EC 2.7.8.8), encoded by SOTOND1_00885 or MetaCyc_GJU4_879_MONOMER. KEGG R01800.
- H2O + D-glyceraldehyde 3-phosphate + L-tryptophan zwitterion ⇌ L-serine + (1S,2R)-1-C-(indol-3-yl)glycerol 3-phosphate(2-) in the intracellular. L-serine hydro-lyase [adding 1-C-(indol-3-yl)glycerol 3-phosphate; L-tryptophan and glyceraldehyde-3-phosphate-forming] (EC 4.2.1.20), encoded by SOTOND1_00173 or SOTOND1_00174 or MetaCyc_GJU4_176_MONOMER. KEGG R02722.
- L-serine + glyoxylate ⇌ glycine + 3-hydroxypyruvate in the intracellular. L-Serine:glyoxylate aminotransferase (EC 2.6.1.45), encoded by SOTOND1_00458. KEGG R00588.

Genes: SOTOND1_00769, MetaCyc_GJU4_763_MONOMER, SOTOND1_00383, MetaCyc_GJU4_383_MONOMER, MetaCyc_GJU4_713_MONOMER, SOTOND1_00458, MetaCyc_GJU4_458_MONOMER, SOTOND1_00384, MetaCyc_GJU4_384_MONOMER, SOTOND1_00592, SOTOND1_00885, MetaCyc_GJU4_879_MONOMER, SOTOND1_00173, SOTOND1_00174, MetaCyc_GJU4_176_MONOMER

Subsystem: Glycine, serine and threonine metabolism